A KEGG organism pathway
Organism: Leptotrichia sp. oral taxon 847 (Prokaryotes > Bacteria > Fusobacteriota > Leptotrichia)
Genes are placed on KEGG's reference pathway by orthology. The organism may not use every step.
Only part of this genome's gene assignments is listed here.

[Reactions]
- O-Phospho-4-hydroxy-L-threonine => 4-Hydroxy-L-threonine. O-Phospho-4-hydroxy-L-threonine + H2O <=> 4-Hydroxy-L-threonine + Orthophosphate (R05086, EC 4.2.3.1). Catalysed by threonine synthase: AXF11_00780.
- Pyridoxal => Pyridoxal phosphate. ATP + Pyridoxal <=> ADP + Pyridoxal phosphate (R00174, EC 2.7.1.35). Catalysed by pyridoxine kinase: AXF11_06860.
- Pyridoxine => Pyridoxine phosphate. ATP + Pyridoxine <=> ADP + Pyridoxine phosphate (R01909, EC 2.7.1.35). Catalysed by pyridoxine kinase: AXF11_06860.
- Pyridoxamine => Pyridoxamine phosphate. ATP + Pyridoxamine <=> ADP + Pyridoxamine phosphate (R02493, EC 2.7.1.35). Catalysed by pyridoxine kinase: AXF11_06860.

Name of this pathway: Vitamin B6 metabolism - Leptotrichia sp. oral taxon 847
KEGG pathway lot00750
Class: Metabolism > Metabolism of cofactors and vitamins
